Phenylalanine metabolism in Gemmiger formicilis (metagenomic species pangenome msp_0374)
Subsystem of Gut microbiome atlas model msp_0374, a genome-scale metabolic model of Gemmiger formicilis (metagenomic species pangenome msp_0374). It holds 7 reactions.
The model file names no subsystems; reactions are grouped by the subsystem or pathway that their identifiers have in BiGG, VMH, KEGG or MetaCyc, so a group may be only a fragment of its pathway.

1. acetaldehyde:NAD+ oxidoreductase (CoA-acetylating) (rxn00171), EC 1.2.1.10
   NAD + CoA + Acetaldehyde -> NADH + Acetyl-CoA + H+  (cytosol)

2. L-Phenylalanine:2-oxoglutarate aminotransferase (rxn00493), EC 2.6.1.1, 2.6.1.1, 2.6.1.9, 2.6.1.5, 2.6.1.57, 2.6.1.58, 2.6.1.9
   2-Oxoglutarate + L-Phenylalanine <-> L-Glutamate + Phenylpyruvate  (cytosol)

3. D-Phenylalanine:2-oxoglutarate aminotransferase (rxn01156), EC 2.6.1.21
   2-Oxoglutarate + D-Phenylalanine <-> Phenylpyruvate + D-Glutamate  (cytosol)

4. 4-hydroxy-2-oxopentanoate pyruvate-lyase (rxn00540), EC 4.1.3.39
   Pyruvate + Acetaldehyde <-> 4-Hydroxy-2-oxovalerate  (cytosol)

5. Phenylpropanoate:NAD+ delta2-oxidoreductase (rxn01610), EC 1.3.1.31
   NADH + H+ + (E)-Cinnamate -> NAD + Phenylpropanoate  (cytosol)

6. Phenylacetate:CoA ligase (rxn01842), EC 6.2.1.30
   ATP + CoA + PACT -> PPi + AMP + Phenylacetyl-CoA  (cytosol)

7. (S)-3-hydroxyacyl-CoA:NAD+ oxidoreductase (rxn04750), EC 1.1.1.35
   NADH + H+ + 3-Oxoadipyl-CoA -> NAD + (3S)-3-Hydroxyadipyl-CoA  (cytosol)